filtered-Reactions.tbl (DriesClose/Validation-PaRMMoSaHN): phenylpropanoid biosynthesis
Organism: an organism or community that the file does not name
15 reactions and 3 genes.

1. 4-Hydroxycinnamyl aldehyde:NADP+ oxidoreductase (CoA-hydroxycinnamoylating), EC 1.2.1.44
   H+ + NADPH + 4-Coumaroyl-CoA <-> NADP + CoA + p-Coumaraldehyde  (cytosol)
   Genes: KDHFCO_05200

2. 4-Coumaryl alcohol:NADP+ oxidoreductase, EC 1.1.1.195
   H+ + NADPH + p-Coumaraldehyde <-> NADP + p-Coumaryl alcohol  (cytosol)
   Genes: KDHFCO_10325

3. Caffeic aldehyde:NADP+ oxidoreductase (CoA-caffeoylating), EC 1.2.1.44
   NADP + CoA + Caffeyl aldehyde <-> H+ + NADPH + Caffeoyl-CoA  (cytosol)
   Genes: KDHFCO_05200

4. S-Adenosyl-L-methionine:caffeoyl-CoA 3-O-methyltransferase, EC 2.1.1.104
   S-Adenosyl-L-methionine + Caffeoyl-CoA <-> H+ + S-Adenosyl-homocysteine + Feruloyl-CoA  (cytosol)
   Genes: KDHFCO_09870

5. S-adenosyl-L-methionine:caffeoyl-CoA 3-O-methyltransferase, EC 2.1.1.104
   S-Adenosyl-L-methionine + 5-Hydroxyferuloyl-CoA <-> 2 H+ + S-Adenosyl-homocysteine + Sinapoyl-CoA  (cytosol)
   Genes: KDHFCO_09870

6. sinapoyl aldehyde:NADP+ oxidoreductase (CoA-sinapoylating), EC 1.2.1.44
   H+ + NADPH + Sinapoyl-CoA <-> NADP + CoA + Sinapaldehyde  (cytosol)
   Genes: KDHFCO_05200

7. Sinapyl alcohol:NADP+ oxidoreductase, EC 1.1.1.195
   H+ + NADPH + Sinapaldehyde <-> NADP + Sinapyl alcohol  (cytosol)
   Genes: KDHFCO_10325

8. Coniferyl aldehyde:NADP+ oxidoreductase (CoA-feruloylating), EC 1.2.1.44
   NADP + CoA + Ferulaldehyde <-> H+ + NADPH + Feruloyl-CoA  (cytosol)
   Genes: KDHFCO_05200

9. Ferulate:CoA ligase (AMP-forming), EC 6.2.1.34
   ATP + CoA + Ferulate -> PPi + H+ + AMP + Feruloyl-CoA  (cytosol)

10. cinnamaldehyde:NADP+ oxidoreductase (CoA-cinnamoylating), EC 1.2.1.44
   NADP + CoA + Cinnamaldehyde <-> H+ + NADPH + Cinnamoyl-CoA  (cytosol)
   Genes: KDHFCO_05200

11. coniferyl alcohol:NADP+ oxidoreductase, EC 1.1.1.195
   NADP + Coniferol <-> H+ + NADPH + Ferulaldehyde  (cytosol)
   Genes: KDHFCO_10325

12. cinnamyl-alcohol:NADP+ oxidoreductase, EC 1.1.1.195
   H+ + NADPH + Cinnamaldehyde <-> NADP + Styrylcarbinol  (cytosol)
   Genes: KDHFCO_10325

13. cinnamaldehyde:NADP+ oxidoreductase (CoA-cinnamoylating), EC 1.2.1.44
   NADPH + 5-Hydroxyferuloyl-CoA <-> NADP + CoA + 5-Hydroxyconiferaldehyde  (cytosol)
   Genes: KDHFCO_05200

14. cinnamyl-alcohol:NADP+ oxidoreductase, EC 1.1.1.195
   H+ + NADPH + 5-Hydroxyconiferaldehyde <-> NADP + 5-Hydroxyconiferyl alcohol  (cytosol)
   Genes: KDHFCO_10325

15. cinnamyl-alcohol:NADP+ oxidoreductase, EC 1.1.1.195
   H+ + NADPH + Caffeyl aldehyde <-> NADP + Caffeyl alcohol  (cytosol)
   Genes: KDHFCO_10325